One subsystem of 61171.0 (lanl/friendlyNets), a genome-scale metabolic model of Holdemania filiformis: 13 reactions and 9 genes.
The model file names no subsystems; reactions are grouped by the subsystem or pathway that their identifiers have in BiGG, VMH, KEGG or MetaCyc, so a group may be only a fragment of its pathway.

1. N-Succinyl-LL-2,6-diaminoheptanedioate amidohydrolase, EC 3.5.1.18
   N-Succinyl-L-2,6-diaminopimelate + H2O <=> Succinate + LL-2,6-Diaminopimelate  (cytosol)
   Genes: WP_270191001.1

2. LL-2,6-Diaminoheptanedioate 2-epimerase, EC 5.1.1.7
   LL-2,6-Diaminopimelate <=> meso-2,6-Diaminopimelate  (cytosol)
   Genes: WP_270191020.1

3. UDP-N-acetylmuramoyl-L-alanyl-D-glutamate:(L)-meso-2,6-diaminoheptanedioate gamma-ligase (ADP-forming), EC 6.3.2.13
   UDP-N-acetylmuramoyl-L-alanyl-D-glutamate + ATP + meso-2,6-Diaminopimelate => UDP-N-acetylmuramoyl-L-alanyl-D-gamma-glutamyl-meso-2-6-diaminopimelate + ADP + Phosphate + H+  (cytosol)
   Genes: WP_270190357.1

4. UDP-N-acetylmuramoyl-L-alanyl-D-glutamyl-meso-2,6-diaminoheptanedioate:D-alanyl-D-alanine ligase(ADP-forming), EC 6.3.2.10, 6.3.2.15
   ATP + Ala-Ala + UDP-N-acetylmuramoyl-L-alanyl-D-gamma-glutamyl-meso-2-6-diaminopimelate => ADP + Phosphate + H+ + UDP-N-acetylmuramoyl-L-alanyl-D-glutamyl-6-carboxy-L-lysyl-D-alanyl- D-alanine  (cytosol)
   Genes: WP_270190676.1

5. meso-2,6-diaminoheptanedioate carboxy-lyase (L-lysine-forming), EC 4.1.1.20
   H+ + meso-2,6-Diaminopimelate => CO2 + L-Lysine  (cytosol)

6. N6-Acetyl-LL-2,6-diaminoheptanedioate amidohydrolase, EC 3.5.1.47
   N-acetyl-LL-2,6-diaminopimelate + H2O <=> Acetate + LL-2,6-Diaminopimelate  (cytosol)
   Genes: WP_006058802.1 or WP_006061185.1

7. L-aspartate-4-semialdehyde hydro-lyase [adding pyruvate and cyclizing; (2S,4S)-4-hydroxy-2,3,4,5-tetrahydrodipicolinate-forming], EC 4.3.3.7
   Pyruvate + L-Aspartate4-semialdehyde <=> (2S,4S)-4-Hydroxy-2,3,4,5-tetrahydrodipicolinate + H2O + H+  (cytosol)
   Genes: WP_270189932.1

8. 2,3,4,5-tetrahydrodipicolinate:NADP+ 4-oxidoreductase
   H2O + NADP + tetrahydrodipicolinate <=> NADPH + H+ + (2S,4S)-4-Hydroxy-2,3,4,5-tetrahydrodipicolinate  (cytosol)
   Genes: WP_270190500.1

9. 2,3,4,5-tetrahydrodipicolinate:NAD+ 4-oxidoreductase, EC 1.17.1.8
   H2O + NAD + tetrahydrodipicolinate <=> NADH + H+ + (2S,4S)-4-Hydroxy-2,3,4,5-tetrahydrodipicolinate  (cytosol)
   Genes: WP_270190500.1

10. rxn03012, EC 3.5.99.-
   L-2-Amino-6-oxopimelate => H2O + H+ + tetrahydrodipicolinate  (cytosol)

11. Acetyl-CoA:L-2,3,4,5-tetrahydrodipicolinate N2-acetyltransferase, EC 2.3.1.89
   tetrahydrodipicolinate + H2O + Acetyl-CoA => L-2-Acetamido-6-oxopimelate + CoA  (cytosol)
   Genes: WP_270191021.1

12. Acetyl-L,L-diaminopimelate aminotransferase, EC 2.6.1.-
   L-Glutamate + L-2-Acetamido-6-oxopimelate => 2-Oxoglutarate + N-acetyl-LL-2,6-diaminopimelate  (cytosol)

13. 2,3,4,5-Tetrahydrodipicolinate:NADP+ oxidoreductase, EC 1.3.1.26
   NADP + tetrahydrodipicolinate <=> NADPH + H+ + Dihydrodipicolinate  (cytosol)
   Genes: WP_270190500.1

Subsystem: Lysine biosynthesis